Transport in an organism or community that the file does not name
Subsystem of NP_bin_67_pep (JianfengLiu1/Biohydrogen_GEMs_iMeta), a genome-scale metabolic model of an organism or community that the file does not name. It holds 83 reactions and 46 genes.
The model file names no subsystems; reactions are grouped by the subsystem or pathway that their identifiers have in BiGG, VMH, KEGG or MetaCyc, so a group may be only a fragment of its pathway.

1. 2 Phosphoglycolate transport inout via proton symport
   2-Phosphoglycolate [extracellular space] + H+ [extracellular space] <=> 2-Phosphoglycolate [cytosol] + H+ [cytosol]

2. Adenosine transport in via proton symport
   Adenosine [extracellular space] + H+ [extracellular space] => Adenosine [cytosol] + H+ [cytosol]

3. L-alanine transport via ABC system
   L-Alanine [extracellular space] + ATP [cytosol] + H2O [cytosol] => ADP [cytosol] + L-Alanine [cytosol] + H+ [cytosol] + Phosphate [cytosol]
   Genes: NP_bin_67_GM000383 or NP_bin_67_GM000384

4. L-arabinose transport via ABC system, EC 3.6.3.17
   L-Arabinose [extracellular space] + ATP [cytosol] + H2O [cytosol] => ADP [cytosol] + L-Arabinose [cytosol] + H+ [cytosol] + Phosphate [cytosol]
   Genes: NP_bin_67_GM000199 and NP_bin_67_GM001030

5. L-arabinose transport via proton symport
   L-Arabinose [extracellular space] + H+ [extracellular space] => L-Arabinose [cytosol] + H+ [cytosol]
   Genes: NP_bin_67_GM001030

6. L-aspartate transport via ABC system, EC 3.6.3.21
   L-Aspartate [extracellular space] + ATP [cytosol] + H2O [cytosol] => ADP [cytosol] + L-Aspartate [cytosol] + H+ [cytosol] + Phosphate [cytosol]
   Genes: NP_bin_67_GM000383 or NP_bin_67_GM000384 or (NP_bin_67_GM000383 and NP_bin_67_GM000384)

7. Calcium efflux  via ABC system, EC 3.6.3.8
   ATP [cytosol] + Calcium [cytosol] + H2O [cytosol] => ADP [cytosol] + Calcium [extracellular space] + H+ [cytosol] + Phosphate [cytosol]
   Genes: NP_bin_67_GM000594

8. Cadmium transport out via ABC system, EC 3.6.3.3, 3.6.3.46
   ATP [cytosol] + Cadmium [cytosol] + H2O [cytosol] => ADP [cytosol] + Cadmium [extracellular space] + H+ [cytosol] + Phosphate [cytosol]
   Genes: NP_bin_67_GM000480

9. Choline transport via ABC system
   ATP [cytosol] + Choline [extracellular space] + H2O [cytosol] => ADP [cytosol] + Choline [cytosol] + H+ [cytosol] + Phosphate [cytosol]
   Genes: NP_bin_67_GM000498

10. COAt
   Coenzyme A [extracellular space] <=> Coenzyme A [cytosol]

11. Cytosine transport in via proton symport
   Cytosine [extracellular space] + H+ [extracellular space] => Cytosine [cytosol] + H+ [cytosol]

12. L-cysteine transport via ABC system, EC 3.6.3.21
   ATP [cytosol] + L-Cysteine [extracellular space] + H2O [cytosol] => ADP [cytosol] + L-Cysteine [cytosol] + H+ [cytosol] + Phosphate [cytosol]
   Genes: NP_bin_67_GM000383 or NP_bin_67_GM000384

13. Major Facilitator(MFS) TCDB:2.A.1.14.6
   Chloride [extracellular space] <=> Chloride [cytosol]

14. Copper transport via ABC system, EC 3.6.3.4
   ATP [cytosol] + Copper [extracellular space] + H2O [cytosol] => ADP [cytosol] + Copper [cytosol] + H+ [cytosol] + Phosphate [cytosol]
   Genes: NP_bin_67_GM001420

15. Dextrin transport in via proton symport
   Dextrin [extracellular space] + H+ [extracellular space] => Dextrin [cytosol] + H+ [cytosol]

16. Dipeptide transport via ABC system  ala asp
   Ala L asp L [extracellular space] + ATP [cytosol] + H2O [cytosol] => ADP [cytosol] + Ala L asp L [cytosol] + H+ [cytosol] + Phosphate [cytosol]
   Genes: NP_bin_67_GM001582 and NP_bin_67_GM001583 and NP_bin_67_GM001584 and NP_bin_67_GM001586

17. Dipeptide transport via ABC system  gly glu
   ATP [cytosol] + Gly glu L [extracellular space] + H2O [cytosol] => ADP [cytosol] + Gly glu L [cytosol] + H+ [cytosol] + Phosphate [cytosol]
   Genes: NP_bin_67_GM001582 and NP_bin_67_GM001583 and NP_bin_67_GM001584 and NP_bin_67_GM001586

18. Dipeptide transport via ABC system  met ala
   ATP [cytosol] + H2O [cytosol] + Met L ala L C8H16N2O3S [extracellular space] => ADP [cytosol] + H+ [cytosol] + Met L ala L C8H16N2O3S [cytosol] + Phosphate [cytosol]
   Genes: NP_bin_67_GM001582 and NP_bin_67_GM001583 and NP_bin_67_GM001584 and NP_bin_67_GM001586

19. Dipeptide transport via ABC system  gly asp
   ATP [cytosol] + Gly asp L [extracellular space] + H2O [cytosol] => ADP [cytosol] + Gly asp L [cytosol] + H+ [cytosol] + Phosphate [cytosol]
   Genes: NP_bin_67_GM001582 and NP_bin_67_GM001583 and NP_bin_67_GM001584 and NP_bin_67_GM001586

20. Dipeptide transport via ABC system  gly pro L
   ATP [cytosol] + Gly pro L C7H12N2O3 [extracellular space] + H2O [cytosol] => ADP [cytosol] + Gly pro L C7H12N2O3 [cytosol] + H+ [cytosol] + Phosphate [cytosol]
   Genes: NP_bin_67_GM001582 and NP_bin_67_GM001583 and NP_bin_67_GM001584 and NP_bin_67_GM001586

21. Dipeptide transport via ABC system  cgly
   ATP [cytosol] + Cys Gly [extracellular space] + H2O [cytosol] => ADP [cytosol] + Cys Gly [cytosol] + H+ [cytosol] + Phosphate [cytosol]
   Genes: NP_bin_67_GM001582 and NP_bin_67_GM001583 and NP_bin_67_GM001584 and NP_bin_67_GM001586

22. Dipeptide transport via ABC system  ala glu
   Ala L glu L [extracellular space] + ATP [cytosol] + H2O [cytosol] => ADP [cytosol] + Ala L glu L [cytosol] + H+ [cytosol] + Phosphate [cytosol]
   Genes: NP_bin_67_GM001582 and NP_bin_67_GM001583 and NP_bin_67_GM001584 and NP_bin_67_GM001586

23. Dipeptide transport via ABC system  gly asn
   ATP [cytosol] + Gly asn L [extracellular space] + H2O [cytosol] => ADP [cytosol] + Gly asn L [cytosol] + H+ [cytosol] + Phosphate [cytosol]
   Genes: NP_bin_67_GM001582 and NP_bin_67_GM001583 and NP_bin_67_GM001584 and NP_bin_67_GM001586

24. Iron (II) transport via ABC system
   ATP [cytosol] + Fe2+ [extracellular space] + H2O [cytosol] => ADP [cytosol] + Fe2+ [cytosol] + H+ [cytosol] + Phosphate [cytosol]
   Genes: NP_bin_67_GM000984 or NP_bin_67_GM001602

25. Iron transport from ferric-dicitrate via ABC system
   ATP [cytosol] + Fe(III)dicitrate [extracellular space] + H2O [cytosol] => ADP [cytosol] + 2 Citrate [cytosol] + Iron (Fe3+) [cytosol] + H+ [cytosol] + Phosphate [cytosol]

26. FEexchange
   Iron (Fe3+) [extracellular space] <=> Iron (Fe3+) [cytosol]

27. Iron (III) transport via ABC system, EC 3.6.3.30
   ATP [cytosol] + Iron (Fe3+) [extracellular space] + H2O [cytosol] => ADP [cytosol] + Iron (Fe3+) [cytosol] + H+ [cytosol] + Phosphate [cytosol]
   Genes: NP_bin_67_GM000498

28. D-fructose transport via PEP:Pyr PTS
   D-Fructose [extracellular space] + Phosphoenolpyruvate [cytosol] => D-Fructose 1-phosphate [cytosol] + Pyruvate [cytosol]

29. D galactose transport in via proton symport
   D-Galactose [extracellular space] + H+ [extracellular space] => D-Galactose [cytosol] + H+ [cytosol]
   Genes: NP_bin_67_GM000668

30. D-gluconate transport via proton symport, reversible
   D-Gluconate [extracellular space] + H+ [extracellular space] => D-Gluconate [cytosol] + H+ [cytosol]
   Genes: NP_bin_67_GM001766

31. D-glucose transport via ABC system, EC 3.6.3.17
   ATP [cytosol] + D-Glucose [extracellular space] + H2O [cytosol] => ADP [cytosol] + D-Glucose [cytosol] + H+ [cytosol] + Phosphate [cytosol]
   Genes: NP_bin_67_GM000520 or NP_bin_67_GM000756

32. L-glutamine transport via ABC system, EC 3.6.3.21
   ATP [cytosol] + L-Glutamine [extracellular space] + H2O [cytosol] => ADP [cytosol] + L-Glutamine [cytosol] + H+ [cytosol] + Phosphate [cytosol]
   Genes: NP_bin_67_GM000383 or NP_bin_67_GM000384 or NP_bin_67_GM001256

33. Glucan transport via ATP transporter
   ATP [cytosol] + Beta-1,3/1,4-glucan (Barley, n=6, Glc beta1->3,4 Glc) [extracellular space] + H2O [cytosol] => ADP [cytosol] + Beta-1,3/1,4-glucan (Barley, n=6, Glc beta1->3,4 Glc) [cytosol] + H+ [cytosol] + Phosphate [cytosol]

34. Glucan transport via ATP transporter
   ATP [cytosol] + Beta-1,3/1,4-glucan (Barley, n=4, Glc beta1->3,4 Glc) [extracellular space] + H2O [cytosol] => ADP [cytosol] + Beta-1,3/1,4-glucan (Barley, n=4, Glc beta1->3,4 Glc) [cytosol] + H+ [cytosol] + Phosphate [cytosol]

35. L-glutamate transport via ABC system, EC 3.6.3.21
   ATP [cytosol] + L-Glutamate [extracellular space] + H2O [cytosol] => ADP [cytosol] + L-Glutamate [cytosol] + H+ [cytosol] + Phosphate [cytosol]
   Genes: NP_bin_67_GM000383 or NP_bin_67_GM000384 or (NP_bin_67_GM000383 and NP_bin_67_GM000384)

36. Glycine betaine transport via ABC system
   ATP [cytosol] + Glycine betaine [extracellular space] + H2O [cytosol] => ADP [cytosol] + Glycine betaine [cytosol] + H+ [cytosol] + Phosphate [cytosol]
   Genes: NP_bin_67_GM000498

37. Sn-Glycerol 3-phosphate transport via ABC system, EC 3.6.3.20
   ATP [cytosol] + Glycerol 3-phosphate [extracellular space] + H2O [cytosol] => ADP [cytosol] + Glycerol 3-phosphate [cytosol] + H+ [cytosol] + Phosphate [cytosol]
   Genes: NP_bin_67_GM000756 or (NP_bin_67_GM000520 and NP_bin_67_GM000756)

38. Glutathione transport
   ATP [cytosol] + Reduced glutathione [extracellular space] + H2O [cytosol] => ADP [cytosol] + Reduced glutathione [cytosol] + H+ [cytosol] + Phosphate [cytosol]
   Genes: NP_bin_67_GM000383

39. H2s transport (diffusion)
   Hydrogen sulfide [cytosol] <=> Hydrogen sulfide [extracellular space]
   Genes: none (spontaneous)

40. L-histidine transport via ABC system, EC 3.6.3.21
   ATP [cytosol] + H2O [cytosol] + L-Histidine [extracellular space] => ADP [cytosol] + H+ [cytosol] + L-Histidine [cytosol] + Phosphate [cytosol]
   Genes: NP_bin_67_GM000383 or NP_bin_67_GM000384

41. L-isoleucine transport via ABC system
   ATP [cytosol] + H2O [cytosol] + L-Isoleucine [extracellular space] => ADP [cytosol] + H+ [cytosol] + L-Isoleucine [cytosol] + Phosphate [cytosol]
   Genes: NP_bin_67_GM000383 or NP_bin_67_GM000384

42. Myo-Inositol transport (transport mechanism unknown - evidence from biolog data)
   Myo-Inositol [extracellular space] <=> Myo-Inositol [cytosol]

43. Inositol transport in via ABC transport
   ATP [cytosol] + H2O [cytosol] + Myo-Inositol [extracellular space] => ADP [cytosol] + H+ [cytosol] + Myo-Inositol [cytosol] + Phosphate [cytosol]
   Genes: NP_bin_67_GM000519

44. LACLt2
   L-Lactate [extracellular space] <=> L-Lactate [cytosol]

45. Lactose transport via ABC system (import)
   ATP [cytosol] + H2O [cytosol] + Lactose [extracellular space] => ADP [cytosol] + H+ [cytosol] + Lactose [cytosol] + Phosphate [cytosol]
   Genes: NP_bin_67_GM000991 and NP_bin_67_GM001030 and NP_bin_67_GM001709

46. L-leucine transport via ABC system
   ATP [cytosol] + H2O [cytosol] + L-Leucine [extracellular space] => ADP [cytosol] + H+ [cytosol] + L-Leucine [cytosol] + Phosphate [cytosol]
   Genes: NP_bin_67_GM000383 or NP_bin_67_GM000384

47. Laminoribiose transport via ABC-transporter
   ATP [cytosol] + H2O [cytosol] + Laminaribiose [extracellular space] => ADP [cytosol] + H+ [cytosol] + Laminaribiose [cytosol] + Phosphate [cytosol]

48. MALTHPabc
   ATP [cytosol] + H2O [cytosol] + Maltoheptaose [extracellular space] => ADP [cytosol] + H+ [cytosol] + Maltoheptaose [cytosol] + Phosphate [cytosol]
   Genes: NP_bin_67_GM000520

49. Maltohexaose transport via ABC system
   ATP [cytosol] + H2O [cytosol] + Maltohexaose [extracellular space] => ADP [cytosol] + H+ [cytosol] + Maltohexaose [cytosol] + Phosphate [cytosol]
   Genes: NP_bin_67_GM000520 and NP_bin_67_GM001258

50. Maltotriose transport via ABC system, EC 3.6.3
   ATP [cytosol] + H2O [cytosol] + Maltotriose [extracellular space] => ADP [cytosol] + H+ [cytosol] + Maltotriose [cytosol] + Phosphate [cytosol]
   Genes: NP_bin_67_GM000520 and NP_bin_67_GM001258

51. Maltose transport via ABC system, EC 3.6.3.19
   ATP [cytosol] + H2O [cytosol] + Maltose [extracellular space] => ADP [cytosol] + H+ [cytosol] + Maltose [cytosol] + Phosphate [cytosol]
   Genes: NP_bin_67_GM000226 or NP_bin_67_GM000520 or NP_bin_67_GM000756 or NP_bin_67_GM001258 or (NP_bin_67_GM000513 and NP_bin_67_GM001272)

52. Melibiose transport (transport mechanism unknown - evidence from biolog data)
   Melibiose [extracellular space] <=> Melibiose [cytosol]

53. D-methionine transport via ABC system
   ATP [cytosol] + H2O [cytosol] + D-Methionine [extracellular space] => ADP [cytosol] + H+ [cytosol] + D-Methionine [cytosol] + Phosphate [cytosol]
   Genes: NP_bin_67_GM001596 or (NP_bin_67_GM001596 and NP_bin_67_GM001597) or (NP_bin_67_GM001596 and NP_bin_67_GM001597 and NP_bin_67_GM001598)

54. L-methionine transport via ABC system
   ATP [cytosol] + H2O [cytosol] + L-Methionine [extracellular space] => ADP [cytosol] + H+ [cytosol] + L-Methionine [cytosol] + Phosphate [cytosol]
   Genes: NP_bin_67_GM000383 or NP_bin_67_GM000384 or NP_bin_67_GM001596 or NP_bin_67_GM001597 or (NP_bin_67_GM001596 and NP_bin_67_GM001597)

55. Magnesium transport in/out via permease (no H+)
   Magnesium [cytosol] <=> Magnesium [extracellular space]
   Genes: NP_bin_67_GM000419 or NP_bin_67_GM000883

56. Manganese transport in via proton symport
   H+ [extracellular space] + Manganese [extracellular space] => H+ [cytosol] + Manganese [cytosol]

57. Nitrate transport in via nitrite antiport
   Nitrite [cytosol] + Nitrate [extracellular space] => Nitrite [extracellular space] + Nitrate [cytosol]

58. Inorganic diphosphatase (sodium translocation)
   H2O [cytosol] + Sodium [cytosol] + Diphosphate [cytosol] => H+ [cytosol] + Sodium [extracellular space] + 2 Phosphate [cytosol]
   Genes: NP_bin_67_GM000968

59. Tripeptide Opp3 transport
   ATP [cytosol] + H2O [cytosol] + Proline-histidine-glutamine tripeptide [extracellular space] => ADP [cytosol] + H+ [cytosol] + Phosphate [cytosol] + Proline-histidine-glutamine tripeptide [cytosol]
   Genes: NP_bin_67_GM001583 and NP_bin_67_GM001584 and NP_bin_67_GM001585

60. L-proline transport via ABC system
   ATP [cytosol] + H2O [cytosol] + L-Proline [extracellular space] => ADP [cytosol] + H+ [cytosol] + Phosphate [cytosol] + L-Proline [cytosol]
   Genes: NP_bin_67_GM000383 or NP_bin_67_GM000384

61. Putrescine transport via ABC system, EC 3.6.3.31
   ATP [cytosol] + H2O [cytosol] + Putrescine [extracellular space] => ADP [cytosol] + H+ [cytosol] + Phosphate [cytosol] + Putrescine [cytosol]
   Genes: NP_bin_67_GM000196 or (NP_bin_67_GM000195 and NP_bin_67_GM000196 and NP_bin_67_GM000197)

62. Riboflavin transport in via proton symport
   H+ [extracellular space] + Riboflavin C17H20N4O6 [extracellular space] => H+ [cytosol] + Riboflavin C17H20N4O6 [cytosol]

63. L-rhamnose transport (ATP-dependent)
   ATP [cytosol] + H2O [cytosol] + L-Rhamnose [extracellular space] => ADP [cytosol] + H+ [cytosol] + Phosphate [cytosol] + L-Rhamnose [cytosol]
   Genes: NP_bin_67_GM001584 and NP_bin_67_GM001585

64. Tripeptide transport
   ATP [cytosol] + H2O [cytosol] + Serine-glutamine-glycine tripeptide [extracellular space] => ADP [cytosol] + H+ [cytosol] + Phosphate [cytosol] + Serine-glutamine-glycine tripeptide [cytosol]
   Genes: NP_bin_67_GM001583 and NP_bin_67_GM001584 and NP_bin_67_GM001585

65. Spermidine transport via ABC system, EC 3.6.3.31
   ATP [cytosol] + H2O [cytosol] + Spermidine [extracellular space] => ADP [cytosol] + H+ [cytosol] + Phosphate [cytosol] + Spermidine [cytosol]
   Genes: NP_bin_67_GM000196 or (NP_bin_67_GM000195 and NP_bin_67_GM000196 and NP_bin_67_GM000197)

66. Taurine transport via ABC system, EC 3.6.3.36
   ATP [cytosol] + H2O [cytosol] + Taurine [extracellular space] => ADP [cytosol] + H+ [cytosol] + Phosphate [cytosol] + Taurine [cytosol]
   Genes: NP_bin_67_GM001864

67. L-valine transport via ABC system
   ATP [cytosol] + H2O [cytosol] + L-Valine [extracellular space] => ADP [cytosol] + H+ [cytosol] + Phosphate [cytosol] + L-Valine [cytosol]
   Genes: NP_bin_67_GM000383 or NP_bin_67_GM000384

68. Xylotriose ABC transport
   ATP [cytosol] + H2O [cytosol] + Xylotriose [extracellular space] => ADP [cytosol] + H+ [cytosol] + Phosphate [cytosol] + Xylotriose [cytosol]

69. Oligo-xylan ABC transport
   ATP [cytosol] + H2O [cytosol] + Xylan (4 backbone units, 1 glcur side chain) [extracellular space] => ADP [cytosol] + H+ [cytosol] + Phosphate [cytosol] + Xylan (4 backbone units, 1 glcur side chain) [cytosol]
   Genes: NP_bin_67_GM001585

70. Xylobiose ABC transport
   ATP [cytosol] + H2O [cytosol] + Xylobiose [extracellular space] => ADP [cytosol] + H+ [cytosol] + Phosphate [cytosol] + Xylobiose [cytosol]

71. D-xylose transport via ABC system
   ATP [cytosol] + H2O [cytosol] + D-Xylose [extracellular space] => ADP [cytosol] + H+ [cytosol] + Phosphate [cytosol] + D-Xylose [cytosol]
   Genes: NP_bin_67_GM000336 or NP_bin_67_GM001585

72. D-xylose transport in via proton symport
   H+ [extracellular space] + D-Xylose [extracellular space] => H+ [cytosol] + D-Xylose [cytosol]
   Genes: NP_bin_67_GM001030

73. Facilitated diffusion
   Folate [extracellular space] => Folate [cytosol]

74. ADD_xyl
   Diphosphate [extracellular space] + H+ [extracellular space] => Diphosphate [cytosol] + H+ [cytosol]

75. PIexchange
   Phosphate [extracellular space] <=> Phosphate [cytosol]

76. Acetoin transport via ABC system
   R Acetoin [extracellular space] + ATP [cytosol] + H2O [cytosol] => R Acetoin [cytosol] + ADP [cytosol] + H+ [cytosol] + Phosphate [cytosol]
   Genes: NP_bin_67_GM000269 or (NP_bin_67_GM000794 and NP_bin_67_GM001004)

77. Acetoin efflux  via ABC system
   R Acetoin [cytosol] + ATP [cytosol] + H2O [cytosol] => R Acetoin [extracellular space] + ADP [cytosol] + H+ [cytosol] + Phosphate [cytosol]
   Genes: NP_bin_67_GM000794 and NP_bin_67_GM001004

78. Cobalt (Co+2) transport via diffusion (extracellular to cytoplasm)
   Co2+ [cytosol] <=> Co2+ [extracellular space]
   Genes: NP_bin_67_GM000419

79. Cobalt transport via ABC system
   ATP [cytosol] + Co2+ [extracellular space] + H2O [cytosol] => ADP [cytosol] + Co2+ [cytosol] + H+ [cytosol] + Phosphate [cytosol]
   Genes: NP_bin_67_GM000926 and NP_bin_67_GM000927 and NP_bin_67_GM000929

80. D-ribose transport via ABC system, EC 3.6.3.17
   ATP [cytosol] + H2O [cytosol] + D-Ribose [extracellular space] => ADP [cytosol] + H+ [cytosol] + Phosphate [cytosol] + D-Ribose [cytosol]
   Genes: NP_bin_67_GM000011 or NP_bin_67_GM000036 or NP_bin_67_GM000336 or NP_bin_67_GM000520 or NP_bin_67_GM000756

81. D ribose transport out via ABC system
   ATP [cytosol] + H2O [cytosol] + D-Ribose [cytosol] => ADP [cytosol] + H+ [cytosol] + Phosphate [cytosol] + D-Ribose [extracellular space]
   Genes: NP_bin_67_GM000036

82. Zinc transport out via antiport
   H+ [extracellular space] + Potassium [extracellular space] + Zinc [cytosol] => H+ [cytosol] + Potassium [cytosol] + Zinc [extracellular space]

83. Zinc transport via ABC system, EC 3.6.3.5
   ATP [cytosol] + H2O [cytosol] + Zinc [extracellular space] => ADP [cytosol] + H+ [cytosol] + Phosphate [cytosol] + Zinc [cytosol]
   Genes: NP_bin_67_GM000480